One subsystem of Gut microbiome atlas model msp_0674, a genome-scale metabolic model of [Eubacterium] sp. 2789STDY5834909 (metagenomic species pangenome msp_0674): 11 reactions.
The model file names no subsystems; reactions are grouped by the subsystem or pathway that their identifiers have in BiGG, VMH, KEGG or MetaCyc, so a group may be only a fragment of its pathway.

1. 2,5-dioxopentanoate:NADP+ 5-oxidoreductase, EC 1.2.1.26
   H2O + NADP + 2,5-Dioxopentanoate -> NADPH + 2-Oxoglutarate + 2 H+  (cytosol)

2. UTP:alpha-D-glucose-1-phosphate uridylyltransferase, EC 2.7.7.9
   UTP + Glucose-1-phosphate <-> PPi + UDP-glucose  (cytosol)

3. D-xylose:NADP+ 1-oxidoreductase, EC 1.1.1.179
   NADP + Xylose <-> NADPH + H+ + D-Xylonolactone  (cytosol)

4. ATP:D-xylulose 5-phosphotransferase, EC 2.7.1.17
   ATP + D-Lyxulose -> ADP + D-Xylulose5-phosphate  (cytosol)

5. L-ribulose-5-phosphate 4-epimerase, EC 5.1.3.4
   L-ribulose-5-phosphate <-> D-Xylulose5-phosphate  (cytosol)

6. L-Arabitol:NAD+ 1-oxidoreductase, EC 1.1.1.21
   NADH + H+ + L-Arabinose -> NAD + L-Lyxitol  (cytosol)

7. L-Arabitol:NADP+ 1-oxidoreductase, EC 1.1.1.21
   NADPH + H+ + L-Arabinose -> NADP + L-Lyxitol  (cytosol)

8. Xylitol:NADP+ 4-oxidoreductase (L-xylulose-forming), EC 1.1.1.10
   NADPH + H+ + L-Lyxulose -> NADP + Xylitol  (cytosol)

9. L-ribulose-5-phosphate 3-epimerase, EC 5.1.3.22, 5.-.-.-
   L-ribulose-5-phosphate <-> L-Xylulose 5-phosphate  (cytosol)

10. 5-Dehydro-4-deoxy-D-glucuronate ketol-isomerase, EC 5.3.1.17
   5-Dehydro-4-deoxy-D-glucuronate <-> 2,5-Diketo-3-deoxy-D-gluconate  (cytosol)

11. 2-Dehydro-3-deoxy-D-gluconate:NAD+ 5-oxidoreductase, EC 1.1.1.125, 1.1.1.127
   NADH + H+ + 2,5-Diketo-3-deoxy-D-gluconate -> NAD + 2-keto-3-deoxygluconate  (cytosol)

Subsystem: Pentose and glucuronate interconversions